Path2Models BMID000000141330: Reactions with no subsystem (part 4 of 6)
Organism: Aromatoleum aromaticum (strain EbN1)
841 reactions and 735 genes.

429. MNXR57101_i, EC 2.7.6.2
   H(+) + AMP + Thiamine diphosphate <=> ATP + thiamine(1+)  (intracellular)

430. MNXR5047_i, EC 3.1.3.2
   H2O + thiamine(1+) monophosphate(2-) <=> thiamine(1+) + phosphate  (intracellular)
   Genes: MetaCyc_GJTA_412_MONOMER

431. MNXR63796_i, EC 2.3.1.41
   H(+) + a dodecanoyl-[acp] + malonyl-CoA <=> CoA + CO(2) + a 3-oxo-myristoyl-[acp]  (intracellular)
   Genes: MetaCyc_GJTA_1956_MONOMER or MetaCyc_GJTA_2671_MONOMER or MetaCyc_GJTA_3146_MONOMER or MetaCyc_GJTA_3150_MONOMER or MetaCyc_GJTA_3776_MONOMER or MetaCyc_GJTA_4067_MONOMER

432. MNXR23878_i, EC 1.1.1.100
   H(+) + NADPH + a 3-oxo-myristoyl-[acp] <=> NADP(+) + an (3R)-3-hydroxymyristoyl-[acp]  (intracellular)

433. MNXR38093_i, EC 2.3.1.191
   H(+) + UDP-2,3-bis(3-hydroxytetradecanoyl)-D-glucosamine(2-) + holo-[acyl-carrier protein] <=> UDP-3-O-[(3R)-3-hydroxytetradecanoyl]-D-glucosamine(1-) + an (3R)-3-hydroxymyristoyl-[acp]  (intracellular)
   Genes: MetaCyc_GJTA_3476_MONOMER

434. MNXR23879_i, EC 4.2.1.59
   H2O + a trans tetradec-2-enoyl-[acp] <=> an (3R)-3-hydroxymyristoyl-[acp]  (intracellular)
   Genes: MetaCyc_GJTA_3477_MONOMER

435. MNXR23883_i, EC 1.3.1.39
   H(+) + NADPH + a trans hexadecenoyl-[acp] <=> a palmitoyl-[acp] + NADP(+)  (intracellular)
   Genes: MetaCyc_GJTA_1956_MONOMER or MetaCyc_GJTA_2671_MONOMER or MetaCyc_GJTA_3776_MONOMER

436. MNXR37887_i, EC 3.1.2.14
   H2O + a palmitoyl-[acp] <=> H(+) + palmitate + holo-[acyl-carrier protein]  (intracellular)

437. MNXR64045_i, EC 2.3.1.41
   a cis-delta5-C24:1-[acp] + a malonyl-[acp] <=> a cis-delta7-3-oxo-C26:1-[acp] + CO(2) + holo-[acyl-carrier protein]  (intracellular)
   Genes: MetaCyc_GJTA_3146_MONOMER or MetaCyc_GJTA_3150_MONOMER or MetaCyc_GJTA_4067_MONOMER

438. MNXR64052_i, EC 1.1.1.100
   H(+) + a cis-delta7-3-oxo-C26:1-[acp] + NADPH <=> a cis-delta7-3-hydroxyC26:1-[acp] + NADP(+)  (intracellular)

439. MNXR63636_i, EC 1.2.1.76
   H(+) + NADPH + succinyl-CoA <=> CoA + 4-oxobutanoate + NADP(+)  (intracellular)
   Genes: MetaCyc_GJTA_1710_MONOMER

440. MNXR64059_i, EC 1.1.1.100
   H(+) + a cis,cis-delta19,37-3-oxo-C56:2-[acp] + NADPH <=> a cis,cis-delta19,37-3-hydroxy-C56:2-[acp] + NADP(+)  (intracellular)
   Genes: MetaCyc_GJTA_3148_MONOMER or MetaCyc_GJTA_4070_MONOMER

441. MNXR24132_i, EC 1.3.1.10
   H(+) + a trans-Δ3-cis-Δ5-dodecenoyl-[acp] + NADPH <=> a cis-Δ5-dodecenoyl-[acp] + NADP(+)  (intracellular)

442. MNXR37315_i, EC 2.3.1.41
   a 3-oxo-cis-Δ7-tetradecenoyl-[acp] + CO(2) + holo-[acyl-carrier protein] <=> a cis-Δ5-dodecenoyl-[acp] + a malonyl-[acp]  (intracellular)
   Genes: MetaCyc_GJTA_3146_MONOMER or MetaCyc_GJTA_3150_MONOMER or MetaCyc_GJTA_4067_MONOMER

443. MNXR36778_i, EC 2.3.1.179
   a 3-oxo-cis-vaccenoyl-[acp] + CO(2) + holo-[acyl-carrier protein] <=> a palmitoleoyl-[acp] + a malonyl-[acp]  (intracellular)

444. MNXR64084_i, EC 2.3.1.41
   a cis-delta15-C34:1-[acp] + a malonyl-[acp] <=> a cis-delta17-3-oxo-C36:1-[acp] + CO(2) + holo-[acyl-carrier protein]  (intracellular)
   Genes: MetaCyc_GJTA_3146_MONOMER or MetaCyc_GJTA_3150_MONOMER or MetaCyc_GJTA_4067_MONOMER

445. MNXR37890_i, EC 3.1.2.14
   H(+) + cis-vaccenate + holo-[acyl-carrier protein] <=> a cis-vaccenoyl-[acp] + H2O  (intracellular)

446. MNXR23894_i
   H(+) + a cis-vaccen-2-enoyl-[acp] + NADPH <=> a cis-vaccenoyl-[acp] + NADP(+)  (intracellular)

447. MNXR5632_i, EC 1.1.1.-, 1.1.1.42
   H(+) + oxalatosuccinate(3-) + NADPH <=> D-threo-isocitrate(3-) + NADP(+)  (intracellular)
   Genes: MetaCyc_GJTA_441_MONOMER or MetaCyc_GJTA_442_MONOMER

448. MNXR444_i, EC 4.2.1.3
   H2O + cis-aconitate(3-) <=> D-threo-isocitrate(3-)  (intracellular)
   Genes: MetaCyc_GJTA_3028_MONOMER or MetaCyc_GJTA_3029_MONOMER or MetaCyc_GJTA_3926_MONOMER

449. RXN-14047
   citrate <=> D-threo-isocitrate(3-)  (intracellular)
   Genes: MetaCyc_GJTA_3028_MONOMER or MetaCyc_GJTA_3029_MONOMER or MetaCyc_GJTA_3926_MONOMER

450. MNXR62742_i, EC 1.1.1.100
   H(+) + NADPH + a 3-oxo-docosapentaenoyl [acp] <=> NADP(+) + 3R-hydroxy-docosapentaenoyl [acp]  (intracellular)

451. MNXR64075_i, EC 1.1.1.100
   H(+) + a cis,cis-delta11,23-3-oxo-C42:2-[acp] + NADPH <=> a cis,cis-delta11,23-3-hydroxyC42:2-[acp] + NADP(+)  (intracellular)
   Genes: MetaCyc_GJTA_3148_MONOMER or MetaCyc_GJTA_4070_MONOMER

452. MNXR64065_i, EC 1.1.1.100
   H(+) + a cis,cis-delta15,27-3-oxo-C46:2-[acp] + NADPH <=> a cis,cis-delta15,27-3-hydroxyC46:2-[acp] + NADP(+)  (intracellular)
   Genes: MetaCyc_GJTA_3148_MONOMER or MetaCyc_GJTA_4070_MONOMER

453. MNXR64056_i, EC 1.1.1.100
   H(+) + a cis,cis-delta7,25-3-oxo-C44:2-[acp] + NADPH <=> a cis,cis-delta7,25-3-hydroxyC44:2-[acp] + NADP(+)  (intracellular)
   Genes: MetaCyc_GJTA_3148_MONOMER or MetaCyc_GJTA_4070_MONOMER

454. MNXR37828_i, EC 1.14.13.-
   3 H(+) + NADP(+) + divinyl protochlorophyllide a <=> NADPH + 131-oxo-magnesium-protoporphyrin IX 13-monomethyl ester  (intracellular)

455. MNXR37827_i, EC 1.14.13.-
   3 H(+) + NADP(+) + 131-oxo-magnesium-protoporphyrin IX 13-monomethyl ester <=> NADPH + 131-hydroxy-magnesium-protoporphyrin IX 13-monomethyl ester  (intracellular)

456. MNXR52397_i, EC 1.14.13.-
   H2O + NADPH + magnesium-protoporphyrin IX 13-monomethyl ester <=> 3 H(+) + NADP(+) + 131-hydroxy-magnesium-protoporphyrin IX 13-monomethyl ester  (intracellular)

457. MNXR20965_i, EC 1.1.1.100
   H(+) + a 3-oxo-cis-Δ7-tetradecenoyl-[acp] + NADPH <=> a 3R-hydroxy cis Δ7-tetradecenoyl-[acp] + NADP(+)  (intracellular)
   Genes: MetaCyc_GJTA_3148_MONOMER or MetaCyc_GJTA_4070_MONOMER

458. MNXR20966_i, EC 4.2.1.59
   a 3R-hydroxy cis Δ7-tetradecenoyl-[acp] <=> a trans-Δ3-cis-Δ7-tetradecenoyl-[acp] + H2O  (intracellular)

459. RXN-14014
   (4S)-4-hydroxy-2,3,4,5-tetrahydro-(2S)-dipicolinate + NADPH + H(+) <=> (S)-2,3,4,5-tetrahydrodipicolinate(2-) + NADP(+) + H2O  (intracellular)
   Genes: MetaCyc_GJTA_2762_MONOMER

460. MNXR32099_i, EC 1.3.1.54
   H(+) + NADPH + precorrin-6A <=> NADP(+) + precorrin-6B  (intracellular)

461. MNXR64073_i, EC 1.1.1.100
   H(+) + a cis,cis-delta9,27-3-oxo-C46:2-[acp] + NADPH <=> a cis,cis-delta9,27-3-hydroxyC46:2-[acp] + NADP(+)  (intracellular)
   Genes: MetaCyc_GJTA_3148_MONOMER or MetaCyc_GJTA_4070_MONOMER

462. MNXR23861_i, EC 1.1.1.100
   H(+) + NADPH + an acetoacetyl-[acp] <=> NADP(+) + a (R)-3-hydroxybutanoyl-[acp]  (intracellular)
   Genes: MetaCyc_GJTA_1956_MONOMER or MetaCyc_GJTA_2671_MONOMER or MetaCyc_GJTA_3148_MONOMER or MetaCyc_GJTA_3776_MONOMER or MetaCyc_GJTA_4070_MONOMER

463. MNXR20006_i, EC 4.2.1.59
   H2O + a crotonyl-[acp] <=> a (R)-3-hydroxybutanoyl-[acp]  (intracellular)
   Genes: MetaCyc_GJTA_1956_MONOMER or MetaCyc_GJTA_2671_MONOMER or MetaCyc_GJTA_3776_MONOMER

464. MNXR62516_i, EC 1.2.1.-
   H(+) + H(+) + apo-4'-lycopenoate + NADPH <=> apo-4'-lycopenal + H2O + NADP(+)  (intracellular)
   Genes: MetaCyc_GJTA_1574_MONOMER or MetaCyc_GJTA_2858_MONOMER or MetaCyc_GJTA_3588_MONOMER

465. MNXR64080_i, EC 1.1.1.100
   H(+) + a cis-delta5-3-oxo-C24:1-[acp] + NADPH <=> a cis-delta5-3-hydroxyC24:1-[acp] + NADP(+)  (intracellular)

466. MNXR61944_i, EC 2.3.1.86
   H(+) + NADH(2-) + acetyl-CoA(4-) + NADPH + malonyl-CoA <=> CoA + CO(2) + acyl-CoA + NADP(+) + NAD(+)  (intracellular)
   Genes: MetaCyc_GJTA_1956_MONOMER or MetaCyc_GJTA_2671_MONOMER or MetaCyc_GJTA_3776_MONOMER

467. Acyl-CoA hydrolase, EC 3.1.2.18, 3.1.2.19, 3.1.2.20
   H2O + acyl-CoA <=> H(+) + CoA + fatty acid anion  (intracellular)
   Genes: MetaCyc_GJTA_1302_MONOMER

468. aldehyde:NADP+ oxidoreductase, EC 1.2.1.4, 1.2.1.5
   H2O + aldehyde + NADP(+) <=> 2 H(+) + NADPH + fatty acid anion  (intracellular)
   Genes: MetaCyc_GJTA_1574_MONOMER or MetaCyc_GJTA_2858_MONOMER or MetaCyc_GJTA_3588_MONOMER

469. MNXR63220_i, EC 1.2.1.3
   H2O + fatty aldehyde + NAD(+) <=> H(+) + NADH(2-) + fatty acid anion  (intracellular)
   Genes: MetaCyc_GJTA_1255_MONOMER or MetaCyc_GJTA_2653_MONOMER

470. MNXR61882_i, EC 1.1.1.90
   H(+) + NADH(2-) + an aromatic aldehyde <=> phenol + NAD(+)  (intracellular)
   Genes: MetaCyc_GJTA_1808_MONOMER

471. 3-Methylbutanol:NAD(P) oxidoreductase, EC 1.1.1.1, 1.1.1.265
   H(+) + NADH(2-) + 3-methylbutanal <=> isoamylol + NAD(+)  (intracellular)
   Genes: MetaCyc_GJTA_159_MONOMER or MetaCyc_GJTA_372_MONOMER or MetaCyc_GJTA_2081_MONOMER or MetaCyc_GJTA_2652_MONOMER or MetaCyc_GJTA_4345_MONOMER or MetaCyc_GJTA_1777_MONOMER

472. MNXR10135_i, EC 1.1.1.90
   H(+) + NADH(2-) + 3-chlorobenzaldehyde <=> NAD(+) + 3-chlorobenzyl alcohol  (intracellular)
   Genes: MetaCyc_GJTA_1808_MONOMER

473. MNXR24084_i, EC 1.14.13.1
   2 H(+) + NADH(2-) + 4-chlorosalicylate + dioxygen <=> CO(2) + H2O + 4-chlorocatechol + NAD(+)  (intracellular)
   Genes: MetaCyc_GJTA_3241_MONOMER or MetaCyc_GJTA_765_MONOMER

474. MNXR24085_i, EC 1.14.13.1
   2 H(+) + NADH(2-) + 5-chlorosalicylate + dioxygen <=> CO(2) + H2O + 4-chlorocatechol + NAD(+)  (intracellular)
   Genes: MetaCyc_GJTA_3241_MONOMER or MetaCyc_GJTA_765_MONOMER

475. acetone:carbon-dioxide ligase (AMP-forming), EC 6.4.1.6
   3 H(+) + AMP + acetoacetate + 2 phosphate <=> CO(2) + 2 H2O + ATP + acetone  (intracellular)
   Genes: MetaCyc_GJTA_2687_MONOMER or MetaCyc_GJTA_2688_MONOMER or MetaCyc_GJTA_2689_MONOMER

476. MNXR20389_i, EC 1.4.4.2
   glycine + a [glycine-cleavage complex H protein] N6-lipoyl-L-lysine <=> a [glycine-cleavage complex H protein] N6-aminomethyldihydrolipoyl-L-lysine + CO(2)  (intracellular)
   Genes: MetaCyc_GJTA_3548_MONOMER

477. R03758, EC 1.1.1.103
   2 H(+) + L-2-amino-3-oxobutanoate <=> ammonioacetone + CO(2)  (intracellular)

478. MNXR24531_i, EC 2.3.1.41
   CoA + CO(2) + a 3-oxo-behenoyl-[acp] <=> icosanoyl-CoA(4-) + a malonyl-[acp]  (intracellular)
   Genes: MetaCyc_GJTA_3146_MONOMER or MetaCyc_GJTA_3150_MONOMER or MetaCyc_GJTA_4067_MONOMER

479. MNXR62017_i, EC 2.3.1.39
   H(+) + holo-[acyl-carrier protein] + malonyl-CoA <=> CoA + a malonyl-[acp]  (intracellular)
   Genes: MetaCyc_GJTA_1956_MONOMER or MetaCyc_GJTA_2671_MONOMER or MetaCyc_GJTA_3147_MONOMER or MetaCyc_GJTA_3776_MONOMER

480. MNXR37790_i
   a 3-oxo-petroslinoyl-[acp] + CO(2) + holo-[acyl-carrier protein] <=> a Δ4-hexadecenoyl-[acp] + a malonyl-[acp]  (intracellular)

481. MNXR37882_i, EC 2.3.1.41
   CO(2) + a 3-oxo-decanoyl-[acp] + holo-[acyl-carrier protein] <=> an octanoyl-[acp] + a malonyl-[acp]  (intracellular)

482. MNXR63794_i, EC 2.3.1.41
   H(+) + an octanoyl-[acp] + malonyl-CoA <=> CoA + CO(2) + a 3-oxo-decanoyl-[acp]  (intracellular)
   Genes: MetaCyc_GJTA_1956_MONOMER or MetaCyc_GJTA_2671_MONOMER or MetaCyc_GJTA_3146_MONOMER or MetaCyc_GJTA_3150_MONOMER or MetaCyc_GJTA_3776_MONOMER or MetaCyc_GJTA_4067_MONOMER

483. MNXR37414_i, EC 2.3.1.47
   H(+) + a pimelyl-[acp] + L-alanine zwitterion <=> 8-amino-7-oxononanoic acid zwitterion + CO(2) + holo-[acyl-carrier protein]  (intracellular)
   Genes: MetaCyc_GJTA_3486_MONOMER

484. MNXR63775_i, EC 3.1.2.14
   H2O + a stearoyl-[acp] <=> H(+) + stearate + holo-[acyl-carrier protein]  (intracellular)

485. MNXR37479_i
   intracellular S0 + holo-[acyl-carrier protein] <=> a perthiol + intracellular S0  (intracellular)

486. MNXR64034_i, EC 2.3.1.41
   a cis-delta11-C30:1-[acp] + a malonyl-[acp] <=> a cis-delta13-3-oxo-C32:1-[acp] + CO(2) + holo-[acyl-carrier protein]  (intracellular)
   Genes: MetaCyc_GJTA_3146_MONOMER or MetaCyc_GJTA_3150_MONOMER or MetaCyc_GJTA_4067_MONOMER

487. MNXR61508_i, EC 2.3.1.41
   CO(2) + a 3-oxoacyl-[acp] + holo-[acyl-carrier protein] <=> a malonyl-[acp] + acyl-[acyl-carrier protein]  (intracellular)
   Genes: MetaCyc_GJTA_3146_MONOMER or MetaCyc_GJTA_3150_MONOMER or MetaCyc_GJTA_4067_MONOMER

488. MNXR47463_i, EC 2.3.1.41
   CO(2) + an acetoacetyl-[acp] + holo-[acyl-carrier protein] <=> acetyl-[acyl-carrier protein] + a malonyl-[acp]  (intracellular)
   Genes: MetaCyc_GJTA_1956_MONOMER or MetaCyc_GJTA_2671_MONOMER or MetaCyc_GJTA_3776_MONOMER

489. MNXR64047_i, EC 2.3.1.41
   a cis-delta13-C32:1-[acp] + a malonyl-[acp] <=> a cis-delta15-3-oxo-C34:1-[acp] + CO(2) + holo-[acyl-carrier protein]  (intracellular)
   Genes: MetaCyc_GJTA_3146_MONOMER or MetaCyc_GJTA_3150_MONOMER or MetaCyc_GJTA_4067_MONOMER

490. MNXR38007_i, EC 2.3.1.51
   1-palmitoyl-sn-glycerol 3-phosphate + a palmitoyl-[acp] <=> dipalmitoyl phosphatidate + holo-[acyl-carrier protein]  (intracellular)
   Genes: MetaCyc_GJTA_736_MONOMER or MetaCyc_GJTA_3217_MONOMER

491. MNXR64038_i, EC 2.3.1.41
   a cis-docos-3-enoyl-[acp] + a malonyl-[acp] <=> a cis-delta5-3-oxo-C24:1-[acp] + CO(2) + holo-[acyl-carrier protein]  (intracellular)
   Genes: MetaCyc_GJTA_3146_MONOMER or MetaCyc_GJTA_3150_MONOMER or MetaCyc_GJTA_4067_MONOMER

492. MNXR64018_i, EC 2.3.1.41
   a cis-delta19-C38:1-[acp] + a malonyl-[acp] <=> a cis-delta21-3-oxo-C40:1-[acp] + CO(2) + holo-[acyl-carrier protein]  (intracellular)

493. MNXR64043_i, EC 1.1.1.100
   H(+) + a cis-delta21-3-oxo-C40:1-[acp] + NADPH <=> a cis-delta21-3-hydroxyC40:1-[acp] + NADP(+)  (intracellular)

494. MNXR23892_i, EC 1.1.1.100
   H(+) + a 3-oxo-cis-vaccenoyl-[acp] + NADPH <=> a (R)-3-hydroxy-cis-vaccenoyl-[acp] + NADP(+)  (intracellular)

495. MNXR23893_i, EC 4.2.1.59
   a (R)-3-hydroxy-cis-vaccenoyl-[acp] <=> a cis-vaccen-2-enoyl-[acp] + H2O  (intracellular)

496. MNXR64031_i, EC 1.1.1.100
   H(+) + a cis,cis-delta13,25-3-oxo-C44:2-[acp] + NADPH <=> a cis,cis-delta13,25-3-hydroxyC44:2-[acp] + NADP(+)  (intracellular)
   Genes: MetaCyc_GJTA_3148_MONOMER or MetaCyc_GJTA_4070_MONOMER

497. MNXR64017_i, EC 1.1.1.100
   H(+) + a cis,cis-delta15,33-3-oxo-C52:2-[acp] + NADPH <=> a cis,cis-delta15,33-3-hydroxy C52:2-[acp] + NADP(+)  (intracellular)
   Genes: MetaCyc_GJTA_3148_MONOMER or MetaCyc_GJTA_4070_MONOMER

498. 3-succinoylsemialdehyde-pyridine dehydrogenase, EC 1.2.1.83
   2 H(+) + NADPH + 4-oxo-4-(pyridin-3-yl)butanoate <=> 4-oxo-4-(pyridin-3-yl)butanal + H2O + NADP(+)  (intracellular)

499. pesudooxynicotine oxidase, EC 1.4.3.24
   H2O + dioxygen + pseudooxynicotine <=> 4-oxo-4-(pyridin-3-yl)butanal + hydrogen peroxide + methylammonium  (intracellular)

500. MNXR23876_i, EC 1.3.1.39
   H(+) + NADPH + a trans dodec-2-enoyl-[acp] <=> NADP(+) + a dodecanoyl-[acp]  (intracellular)
   Genes: MetaCyc_GJTA_1956_MONOMER or MetaCyc_GJTA_2671_MONOMER or MetaCyc_GJTA_3776_MONOMER

501. MNXR23952_i, EC 1.3.1.9
   H(+) + NADH(2-) + a trans dodec-2-enoyl-[acp] <=> a dodecanoyl-[acp] + NAD(+)  (intracellular)

502. RXN66-478
   phytol + NAD(+) <=> phytenal: C20H38O + NADH(2-) + H(+)  (intracellular)
   Genes: MetaCyc_GJTA_159_MONOMER or MetaCyc_GJTA_372_MONOMER or MetaCyc_GJTA_2081_MONOMER or MetaCyc_GJTA_2652_MONOMER

503. MNXR64215_i, EC 1.1.1.-
   H2O + 2 NAD(+) + UDP-N-acetyl-alpha-D-mannosamine <=> 3 H(+) + 2 NADH(2-) + UDP-N-acetyl-beta-D-mannosaminouronate  (intracellular)
   Genes: MetaCyc_GJTA_3390_MONOMER

504. MNXR56888_i, EC 2.4.1.180
   H(+) + UDP + beta-D-ManNAcA-(1->4)-alpha-D-GlcNAc-1-diphospho-ditrans,octacis-undecaprenol <=> N-acetyl-D-glucosaminyldiphospho-ditrans,octacis-undecaprenol + UDP-N-acetyl-beta-D-mannosaminouronate  (intracellular)

505. UDP-N-acetyl-D-glucosamine:undecaprenyl-phosphate N-acetyl-D-glucosamine phosphotransferase, EC 2.7.8.33
   UDP-N-acetyl-alpha-D-glucosamine(2-) + ditrans,octacis-undecaprenyl phosphate <=> N-acetyl-D-glucosaminyldiphospho-ditrans,octacis-undecaprenol + UMP(2-)  (intracellular)

506. MNXR37391_i, EC 2.7.8.13
   ditrans,octacis-undecaprenyl phosphate + UDP-N-acetylmuramoyl-L-alanyl-γ-D-glutamyl-L-lysyl-D-alanine <=> N-acetylmuramoyl-L-alanyl-γ-D-glutamyl-L-lysyl- D-alanyl-diphosphoundecaprenol + UMP(2-)  (intracellular)
   Genes: MetaCyc_GJTA_814_MONOMER

507. MNXR62354_i, EC 2.4.1.227
   H(+) + N-acetylmuramoyl-L-alanyl-D-glutamyl-L-lysyl-D-alanine-diphosphoundecaprenyl-N-acetylglucosamine + UDP <=> N-acetylmuramoyl-L-alanyl-γ-D-glutamyl-L-lysyl- D-alanyl-diphosphoundecaprenol + UDP-N-acetyl-alpha-D-glucosamine(2-)  (intracellular)
   Genes: MetaCyc_GJTA_811_MONOMER

508. MNXR5195_i, EC 5.1.3.7
   UDP-N-acetyl-alpha-D-glucosamine(2-) <=> UDP-N-acetyl-D-galactosamine  (intracellular)
   Genes: MetaCyc_GJTA_3393_MONOMER

509. MNXR62270_i, EC 2.4.1.227
   H(+) + N-acetylglucosamine--N-acetylmuramyl-(pentapeptide) pyrophosphoryl-decaprenol + UDP <=> N-acetylmuramoyl-pentapeptide-diphospho-decaprenol + UDP-N-acetyl-alpha-D-glucosamine(2-)  (intracellular)
   Genes: MetaCyc_GJTA_811_MONOMER

510. MNXR62269_i, EC 2.7.8.-
   UDP-N-acetylmuramoyl-L-alanyl-D-glutamyl-6-carboxy-L-lysyl-D-alanyl-D-alanine + trans,octacis-decaprenyl phosphate <=> N-acetylmuramoyl-pentapeptide-diphospho-decaprenol + UMP(2-)  (intracellular)
   Genes: MetaCyc_GJTA_814_MONOMER

511. MNXR36198_i, EC 2.7.8.13
   UDP-N-acetylmuramoyl-L-alanyl-gamma-D-glutamyl-L-lysyl-D-alanyl-D-alanine(3-) + ditrans,octacis-undecaprenyl phosphate <=> undecaprenyldiphosphonato-N-acetylmuramoyl-L-alanyl-D-gamma-glutamyl-L-lysyl-D-alanyl-D-alanine + UMP(2-)  (intracellular)
   Genes: MetaCyc_GJTA_814_MONOMER

512. MNXR22349_i
   NADH(2-) + H2O <=> (6R)-6beta-hydroxy-1,4,5,6-tetrahydronicotinamide adenine dinucleotide  (intracellular)

513. MNXR62429_i, EC 1.1.1.35
   H(+) + NADH(2-) + acetoacetyl-CoA <=> (S)-3-hydroxybutanoyl-CoA(4-) + NAD(+)  (intracellular)
   Genes: MetaCyc_GJTA_3245_MONOMER

514. MNXR61626_i, EC 1.1.1.157
   H(+) + NADPH + acetoacetyl-CoA <=> (S)-3-hydroxybutanoyl-CoA(4-) + NADP(+)  (intracellular)
   Genes: MetaCyc_GJTA_4371_MONOMER or MetaCyc_GJTA_4379_MONOMER or MetaCyc_GJTA_1044_MONOMER or MetaCyc_GJTA_1300_MONOMER or MetaCyc_GJTA_2015_MONOMER or MetaCyc_GJTA_2718_MONOMER

515. NADPH:quinone oxidoreductase, EC 1.6.5.10, 1.6.5.2
   H(+) + a quinone + NADPH <=> a quinol + NADP(+)  (intracellular)
   Genes: MetaCyc_GJTA_2519_MONOMER

516. MNXR36722_i, EC 1.17.5.1
   H2O + 2 a quinone + phenylacetyl-CoA(4-) <=> phenylglyoxylyl-CoA(4-) + 2 a quinol  (intracellular)
   Genes: MetaCyc_GJTA_3099_MONOMER or MetaCyc_GJTA_3100_MONOMER or MetaCyc_GJTA_3101_MONOMER or MetaCyc_GJTA_3102_MONOMER

517. MNXR64024_i, EC 1.1.1.100
   H(+) + a cis,cis-delta5,23-3-oxo-C42:2-[acp] + NADPH <=> a cis,cis-delta5,23-3-hydroxyC42:2-[acp] + NADP(+)  (intracellular)
   Genes: MetaCyc_GJTA_3148_MONOMER or MetaCyc_GJTA_4070_MONOMER

518. MNXR64011_i, EC 1.1.1.100
   H(+) + a cis,cis-delta13,31-3-oxo-C50:2-[acp] + NADPH <=> a cis,cis-delta13,31-3-hydroxy C50:2-[acp] + NADP(+)  (intracellular)
   Genes: MetaCyc_GJTA_3148_MONOMER or MetaCyc_GJTA_4070_MONOMER

519. NADPH2:quinone oxidoreductase, EC 1.6.5.5
   a quinone + NADPH <=> NADP(+) + semiquinone  (intracellular)
   Genes: MetaCyc_GJTA_2519_MONOMER

520. MNXR24442_i, EC 1.1.1.100
   NADPH + a 3-oxo-behenoyl-[acp] <=> NADP(+) + a (R)-3-hydroxybehenoyl-[acp]  (intracellular)
   Genes: MetaCyc_GJTA_3148_MONOMER or MetaCyc_GJTA_4070_MONOMER

521. MNXR24505_i, EC 4.2.1.-
   H2O + a trans-docos-2-enoyl-[acp] <=> a (R)-3-hydroxybehenoyl-[acp]  (intracellular)

522. MNXR23882_i, EC 1.1.1.100
   H(+) + NADPH + a 3-oxo-palmitoyl-[acp] <=> an (R)-3-hydroxypalmitoyl-[acp] + NADP(+)  (intracellular)

523. MNXR20008_i, EC 4.2.1.59
   H2O + a trans hexadecenoyl-[acp] <=> an (R)-3-hydroxypalmitoyl-[acp]  (intracellular)

524. MNXR64091_i, EC 1.1.1.100
   H(+) + a cis,cis-delta19,31-3-oxo-C50:2-[acp] + NADPH <=> a cis,cis-delta19,31-3-hydroxyC50:2-[acp] + NADP(+)  (intracellular)
   Genes: MetaCyc_GJTA_3148_MONOMER or MetaCyc_GJTA_4070_MONOMER

525. MNXR64021_i, EC 1.1.1.100
   H(+) + a cis-delta11-3-oxo-C30:1-[acp] + NADPH <=> a cis-delta11-3-hydroxyC30:1-[acp] + NADP(+)  (intracellular)

526. MNXR20331_i, EC 1.3.1.10
   H(+) + a trans-2-enoyl-[acyl-carrier protein] + NADPH <=> NADP(+) + a 2,3,4-saturated fatty acyl-[acp]  (intracellular)
   Genes: MetaCyc_GJTA_1956_MONOMER or MetaCyc_GJTA_2671_MONOMER or MetaCyc_GJTA_3776_MONOMER

527. MNXR20330_i, EC 1.3.1.9
   H(+) + NADH(2-) + a trans-2-enoyl-[acyl-carrier protein] <=> a 2,3,4-saturated fatty acyl-[acp] + NAD(+)  (intracellular)
   Genes: MetaCyc_GJTA_3858_MONOMER

528. MNXR20832_i, EC 1.14.13.1
   2 H(+) + NADH(2-) + 5-methylsalicylate + dioxygen <=> CO(2) + H2O + NAD(+) + 4-methylcatechol  (intracellular)
   Genes: MetaCyc_GJTA_3241_MONOMER or MetaCyc_GJTA_765_MONOMER

529. MNXR62608_i, EC 4.1.1.32
   CO(2) + phosphoenolpyruvate + IDP <=> ITP(3-) + oxaloacetate  (intracellular)
   Genes: MetaCyc_GJTA_2311_MONOMER

530. MNXR20228_i, EC 4.1.3.34
   oxaloacetate + a [citrate-lyase] (acetyl form) <=> a [citrate-lyase] (citryl form)  (intracellular)
   Genes: MetaCyc_GJTA_3883_MONOMER

531. MNXR20229_i, EC 2.8.3.10
   citrate + a [citrate-lyase] (acetyl form) <=> a [citrate-lyase] (citryl form) + acetate  (intracellular)
   Genes: MetaCyc_GJTA_3883_MONOMER

532. O3-Acetyl-L-serine acetate-lyase (adding hydrogen sulfide), EC 2.5.1.47
   2 H(+) + acetate + L-selenocysteine zwitterion <=> H(+) + O-acetyl-L-serine zwitterion + hydrogen selenide  (intracellular)
   Genes: MetaCyc_GJTA_2679_MONOMER or MetaCyc_GJTA_490_MONOMER

533. MNXR20224_i, EC 6.2.1.22
   acetate + ATP + a [citrate-lyase] (thiol form) <=> diphosphate(3-) + AMP + a [citrate-lyase] (acetyl form)  (intracellular)

534. MNXR19391_i, EC 2.3.1.49
   S-acetylphosphopantotheine(2-) + a [citrate-lyase] (thiol form) <=> D-pantetheine 4'-phosphate + a [citrate-lyase] (acetyl form)  (intracellular)

535. MNXR20227_i, EC 3.1.2.16
   6 H2O + a [citrate-lyase] (acetyl form) <=> 6 acetate + a [citrate-lyase] (thiol form)  (intracellular)

536. MNXR20176_i, EC 6.3.4.15
   a biotinylated [BCCP monomer] + diphosphate(3-) + AMP <=> a [biotin-carboxyl-carrier protein monomer] + ATP + biotin  (intracellular)
   Genes: MetaCyc_GJTA_2354_MONOMER

537. MNXR64141_i, EC 6.2.1.-
   diphosphate(3-) + AMP + a 3-methyl-branched 2,3,4-saturated fatty acyl-CoA <=> CoA + ATP + a 3-methyl-branched 2,3,4-saturated fatty acid  (intracellular)
   Genes: MetaCyc_GJTA_2475_MONOMER or MetaCyc_GJTA_2694_MONOMER or MetaCyc_GJTA_3620_MONOMER

538. MNXR20824_i, EC 3.5.4.n2
   H2O + GTP <=> H(+) + diphosphate(3-) + 7,8-dihydro-D-neopterin 2',3'-cyclic phosphate(1-) + formate  (intracellular)
   Genes: MetaCyc_GJTA_2541_MONOMER

539. MNXR22864_i
   H2O + formyl-isoglutamine <=> formate + L-isoglutamine  (intracellular)

540. Formyl-L-methionyl peptide amidohydrolase, EC 3.5.1.88
   H2O + formyl-L-methionyl peptide <=> H(+) + formate + methionyl peptide  (intracellular)
   Genes: MetaCyc_GJTA_38_MONOMER or MetaCyc_GJTA_1686_MONOMER

541. GTP 7,8-8,9-dihydrolase, EC 3.5.4.16
   H2O + GTP <=> H(+) + formate + 7,8-dihydroneopterin 3'-triphosphate(4-)  (intracellular)
   Genes: MetaCyc_GJTA_2541_MONOMER or MetaCyc_GJTA_3582_MONOMER

542. MNXR63351_i
   2 H(+) + H2O + dioxygen + 4-Imidazolone-5-propanoate <=> NH4(+) + formate + 4-oxoglutaramate  (intracellular)

543. MNXR62071_i, EC 2.7.7.19
   ATP + messenger RNA <=> diphosphate(3-) + messenger RNA  (intracellular)
   Genes: MetaCyc_GJTA_4089_MONOMER

544. MNXR22988_i, EC 6.2.1.3
   diphosphate(3-) + AMP + acyl-CoA <=> CoA + ATP + oleate  (intracellular)
   Genes: MetaCyc_GJTA_2475_MONOMER or MetaCyc_GJTA_2694_MONOMER or MetaCyc_GJTA_3620_MONOMER or MetaCyc_GJTA_2724_MONOMER or MetaCyc_GJTA_3062_MONOMER or MetaCyc_GJTA_3953_MONOMER

545. MNXR2010_i, EC 6.2.1.3
   diphosphate(3-) + AMP + oleoyl-CoA(4-) <=> CoA + ATP + oleate  (intracellular)
   Genes: MetaCyc_GJTA_2475_MONOMER or MetaCyc_GJTA_2694_MONOMER or MetaCyc_GJTA_3620_MONOMER or MetaCyc_GJTA_2724_MONOMER or MetaCyc_GJTA_3062_MONOMER or MetaCyc_GJTA_3953_MONOMER

546. MNXR63932_i, EC 2.7.7.41
   H(+) + a 1,2-diacylglycerol-3-phosphate + CTP(3-) <=> diphosphate(3-) + a CDP-2,3,4-saturated-diacylglycerol  (intracellular)
   Genes: MetaCyc_GJTA_3471_MONOMER

547. MNXR14612_i, EC 2.7.7.48, 2.7.7.6
   diphosphate(3-) + RNA <=> RNA + ribonucleoside triphosphate  (intracellular)
   Genes: MetaCyc_GJTA_1936_MONOMER or MetaCyc_GJTA_1988_MONOMER or MetaCyc_GJTA_2172_MONOMER or MetaCyc_GJTA_2173_MONOMER or MetaCyc_GJTA_2204_MONOMER or MetaCyc_GJTA_2501_MONOMER or MetaCyc_GJTA_4098_MONOMER

548. MNXR17217_i, EC 2.7.7.56, 2.7.7.8
   RNA + ribonucleoside diphosphate <=> RNA + phosphate  (intracellular)
   Genes: MetaCyc_GJTA_1310_MONOMER or MetaCyc_GJTA_1927_MONOMER or MetaCyc_GJTA_3371_MONOMER

549. MNXR61660_i, EC 3.1.27.1, 3.1.27.5
   RNA + H2O <=> a 3' phosphooligonucleotide + nucleoside 3'-phosphate  (intracellular)
   Genes: MetaCyc_GJTA_2265_MONOMER or MetaCyc_GJTA_954_MONOMER

550. Nucleoside-2',3'-cyclic-phosphate 3'-nucleotidohydrolase, EC 3.1.4.16
   H2O + a nucleoside 2',3'-cyclic phosphate <=> H(+) + nucleoside 3'-phosphate  (intracellular)
   Genes: MetaCyc_GJTA_1927_MONOMER

551. ATP:nucleoside-diphosphate phosphotransferase, EC 2.7.4.6
   H(+) + ATP + ribonucleoside diphosphate <=> ribonucleoside triphosphate + ADP  (intracellular)
   Genes: MetaCyc_GJTA_695_MONOMER

552. MNXR36946_i, EC 3.6.1.19
   H2O + ribonucleoside triphosphate <=> H(+) + diphosphate(3-) + a nucleoside monophosphate  (intracellular)
   Genes: MetaCyc_GJTA_537_MONOMER or MetaCyc_GJTA_1140_MONOMER

553. MNXR38001_i, EC 3.1.13.5
   a tRNA precursor with a 5' extension and a short 3' extension <=> a tRNA precursor with a 5' extension + a nucleoside monophosphate  (intracellular)

554. MNXR24308_i, EC 3.1.26.5
   a tRNA precursor with a 5' extension <=> a single-stranded RNA + an uncharged tRNA  (intracellular)
   Genes: MetaCyc_GJTA_2265_MONOMER or MetaCyc_GJTA_1618_MONOMER

555. MNXR19663_i, EC 3.1.26.3
   RNase III mRNA processing substrate <=> RNase III processing product mRNA + 2 a single-stranded RNA  (intracellular)
   Genes: MetaCyc_GJTA_2265_MONOMER or MetaCyc_GJTA_3196_MONOMER

556. MNXR19665_i, EC 3.1.26.5
   a tRNA precursor with a 5' extension and a short 3' extension <=> a single-stranded RNA + a tRNA precursor with a short 3' extension  (intracellular)
   Genes: MetaCyc_GJTA_2265_MONOMER or MetaCyc_GJTA_1618_MONOMER

557. MNXR24321_i, EC 3.1.26.12
   RNase E mRNA processing substrate <=> RNase E processing product mRNA + a single-stranded RNA  (intracellular)
   Genes: MetaCyc_GJTA_2265_MONOMER or MetaCyc_GJTA_3137_MONOMER

558. MNXR19661_i, EC 3.1.26.12
   RNase E degradation substrate mRNA <=> a single-stranded RNA  (intracellular)
   Genes: MetaCyc_GJTA_2265_MONOMER or MetaCyc_GJTA_3137_MONOMER

559. MNXR24322_i, EC 3.1.26.12
   5S rRNA + 2 a single-stranded RNA <=> 9S rRNA  (intracellular)
   Genes: MetaCyc_GJTA_2265_MONOMER or MetaCyc_GJTA_3137_MONOMER

560. MNXR24323_i, EC 3.1.26.12
   RNase G degradation substrate mRNA <=> 2 a single-stranded RNA  (intracellular)
   Genes: MetaCyc_GJTA_2265_MONOMER or MetaCyc_GJTA_3137_MONOMER

561. MNXR38002_i, EC 3.1.13.5
   a tRNA precursor with a short 3' extension <=> an uncharged tRNA + a nucleoside monophosphate  (intracellular)

562. MNXR38000_i, EC 2.7.7.56
   ribonucleoside diphosphate + an uncharged tRNA <=> a tRNA precursor with a short 3' extension + phosphate  (intracellular)
   Genes: MetaCyc_GJTA_1310_MONOMER or MetaCyc_GJTA_1927_MONOMER

563. MNXR61655_i, EC 3.1.26.4
   H2O + a RNA-DNA hybrid <=> DNA + a nucleoside monophosphate  (intracellular)
   Genes: MetaCyc_GJTA_3480_MONOMER or MetaCyc_GJTA_3745_MONOMER

564. MNXR37998_i, EC 3.1.13.1
   a tRNA precursor with a 5' extension and a long 3' trailer <=> a tRNA precursor with a 5' extension and a short 3' extension + a nucleoside monophosphate  (intracellular)
   Genes: MetaCyc_GJTA_954_MONOMER or MetaCyc_GJTA_2265_MONOMER

565. MNXR24313_i, EC 3.1.26.12
   a polycistronic tRNA precursor <=> a tRNA precursor with a 5' extension and a short 3' extension + a polycistronic tRNA precursor  (intracellular)
   Genes: MetaCyc_GJTA_2265_MONOMER or MetaCyc_GJTA_3137_MONOMER

566. MNXR37999_i, EC 2.7.7.56
   ribonucleoside diphosphate + a tRNA precursor with a 5' extension <=> a tRNA precursor with a 5' extension and a short 3' extension + phosphate  (intracellular)
   Genes: MetaCyc_GJTA_1310_MONOMER or MetaCyc_GJTA_1927_MONOMER

567. MNXR24306_i, EC 3.1.26.12
   a polycistronic tRNA precursor <=> a polycistronic tRNA precursor + a tRNA precursor with a 5' extension and a long 3' trailer  (intracellular)
   Genes: MetaCyc_GJTA_2265_MONOMER or MetaCyc_GJTA_3137_MONOMER

568. MNXR37944_i, EC 3.1.13.1
   a tRNA precursor with a 5' extension and a long 3' trailer <=> a tRNA precursor with a 5' extension + a nucleoside monophosphate  (intracellular)
   Genes: MetaCyc_GJTA_954_MONOMER

569. MNXR61637_i, EC 3.1.11.6
   H2O + single-stranded DNA <=> a single-stranded oligodeoxyribonucleotide + a nucleoside monophosphate  (intracellular)
   Genes: MetaCyc_GJTA_2918_MONOMER or MetaCyc_GJTA_3349_MONOMER

570. MNXR36848_i, EC 3.1.13.1
   a nucleoside monophosphate <=> RNase II degradation substrate mRNA  (intracellular)
   Genes: MetaCyc_GJTA_954_MONOMER or MetaCyc_GJTA_2265_MONOMER

571. MNXR36846_i, EC 3.1.11.2
   DNA <=> DNA + a nucleoside monophosphate  (intracellular)
   Genes: MetaCyc_GJTA_608_MONOMER or MetaCyc_GJTA_1890_MONOMER

572. 3',5'-Cyclic-nucleotide 5'-nucleotidohydrolase, EC 3.1.4.17
   H(+) + a nucleoside monophosphate <=> a nucleoside 3',5'-cyclic phosphate + H2O  (intracellular)
   Genes: MetaCyc_GJTA_928_MONOMER